Cardiolipin Biosynthesis CL(12:0/14:0/15:1(11Z)/27:1(11Z)) (PW006182)

Organism: Saccharomyces cerevisiae S288C
Source: YMDB

Proteins:
Probable 1-acyl-sn-glycerol-3-phosphate acyltransferase (SLC1, YDL052C, P33333); Glycerol-3-phosphate O-acyltransferase 1 (GPT1, YBL011W, P32784); Glycerol-3-phosphate O-acyltransferase 2 (GPT2, YKR067W, P36148); Lysophospholipid acyltransferase (ALE1, YOR175C, Q08548); CDP-diacylglycerol--glycerol-3-phosphate 3-phosphatidyltransferase (PGS1, YCL004W, P25578); Phosphatidate cytidylyltransferase (CDS1, YBR029C, P38221); Cardiolipin synthase (CRD1, YDL142C, Q07560); Lipase 5 (TGL5, YOR081C, Q12043); Lipase 4 (TGL4, YKR089C, P36165); Phosphatidylglycerophosphatase GEP4, mitochondrial (GEP4, YHR100C, P38812); Taz1p (N1NWI7); Cld1p (N1P9W4); Mitochondrial distribution and morphology protein 35 (MDM35, YKL053C-A, O60200); Mitochondrial distribution and morphology protein 10 (MDM10, YAL010C, P18409); Maintenance of mitochondrial morphology protein 1 (MMM1, YLL006W, P41800); Mitochondrial distribution and morphology protein 34 (MDM34, YGL219C, P53083); Phosphatidate cytidylyltransferase, mitochondrial (TAM41, YGR046W, P53230); Protein UPS1, mitochondrial (UPS1, YLR193C, Q05776); Lysophosphatidic acid:oleoyl-CoA acyltransferase 1 (LOA1, YPR139C, Q06508); Mitochondrial distribution and morphology protein 12 (MDM12, YOL009C, Q92328)

Metabolites:
Coenzyme A; Glycerol 3-phosphate; Pyrophosphate; LPA(16:0/0:0); Cytidine triphosphate; Palmityl-CoA; Dihydroxyacetone phosphate; Cytidine monophosphate; NADPH; NADP; hexadec-2-enoyl-CoA; palmitoyl-CoA; hydron; water; phosphate; PA(16:0/16:1(9Z)); CL(12:0/14:0/15:1(11Z)/27:1(11Z)); 1-MLCL(0:0/16:0/16:0/16:0); 2-MLCL(16:0/16:0/16:0/0:0); CDP-DG(12:0/14:0); CDP-DG(15:1(11Z)/27:1(11Z)); PA(12:0/14:0); PGP(16:0/16:0); PG(16:0/16:0); Glycerone phosphate

Reactions of these enzymes among the pathway's metabolites:
1. PA(12:0/14:0) + Hydrogen Ion + Cytidine triphosphate => Pyrophosphate + CDP-DG(12:0/14:0); enzyme: Phosphatidate cytidylyltransferase (CDS1), Phosphatidate cytidylyltransferase, mitochondrial (TAM41)
2. CDP-DG(12:0/14:0) + Glycerol 3-phosphate => PGP(16:0/16:0) + Hydrogen Ion + Cytidine monophosphate; enzyme: CDP-diacylglycerol--glycerol-3-phosphate 3-phosphatidyltransferase (PGS1)
3. PGP(16:0/16:0) + water => phosphate + PG(16:0/16:0); enzyme: Phosphatidylglycerophosphatase GEP4, mitochondrial (GEP4)
4. PG(16:0/16:0) + CDP-DG(15:1(11Z)/27:1(11Z)) => Cytidine monophosphate + Hydrogen Ion + CL(12:0/14:0/15:1(11Z)/27:1(11Z)); enzyme: Cardiolipin synthase (CRD1)
5. CL(12:0/14:0/15:1(11Z)/27:1(11Z)) => 1-MLCL(0:0/16:0/16:0/16:0); enzyme: Cld1p (N1P9W4)
6. 2-MLCL(16:0/16:0/16:0/0:0) => CL(12:0/14:0/15:1(11Z)/27:1(11Z)); enzyme: Taz1p (N1NWI7)